SRR9220356.asm1 (Gibbons-Lab/2021_microbiome_course_data): Cysteine Metabolism
Organism: an organism or community that the file does not name
20 reactions and 39 genes.
The model file names no subsystems; reactions are grouped by the subsystem or pathway that their identifiers have in BiGG, VMH, KEGG or MetaCyc, so a group may be only a fragment of its pathway.

reaction | equation | compartment | EC | gene rule | PMID
3-sulfino-alanine transaminase (irreversible) | 3-Sulfino-L-alanine + 2-Oxoglutarate + H+ <=> 3-Sulfinopyruvate + L-Glutamate | cytosol | 2.6.1.1 | k141_51_91 or k141_82_39 or k141_98_394 | -
Alanyl aminopeptidase (cys-gly) | Cys Gly + H2O => L-Cysteine + Glycine | cytosol | 3.4.11.1, 3.4.11.2, 3.4.11.23, 3.4.13.-, 3.4.13.18 | k141_115_228 or k141_62_9 or k141_87_136 or k141_87_143 or k141_87_23 or k141_98_398 or (k141_111_257 and k141_62_9) | -
Cysteine Desulfhydrase | L-Cysteine + H2O => Hydrogen sulfide + Ammonium + Pyruvate | cytosol | 4.4.1.1, 4.4.1.28, 4.4.1.8 | k141_100_6 or k141_48_174 or k141_57_111 or k141_59_32 or k141_64_136 or k141_95_84 | -
Cysteine synthase | O-Acetyl-L-serine + Hydrogen sulfide => Acetate + L-Cysteine + H+ | cytosol | 2.5.1.47, 2.5.1.65 | k141_87_45 or k141_87_51 | -
Cysteine desulfurase | L-Cysteine <=> L-Alanine + Sulfur | cytosol | - | k141_87_143 | -
Cysteine transaminase | 2-Oxoglutarate + L-Cysteine => L-Glutamate + Mercaptopyruvate | cytosol | 2.6.1.1, 2.6.1.3 | k141_51_91 or k141_55_66 or k141_82_39 or k141_98_394 or k141_98_78 | -
3-mercaptopyruvate sulfurtransferase | Hydrogen cyanide + Mercaptopyruvate => H+ + Pyruvate + Thiocyanate | cytosol | 2.8.1.2 | k141_87_134 or k141_95_259 | -
Cysteine synthase | O-Acetyl-L-serine + Hydrogen sulfide => Acetate + L-Cysteine + H+ | cytosol | 2.5.1.47, 2.5.1.65 | k141_87_45 | -
ASPA2 | 3-Sulfino-L-alanine + 2-Oxoglutarate + H+ => 3-Sulfinopyruvate + L-Glutamate | cytosol | - | k141_98_78 | -
D-cysteine desulfhydrase | D-Cysteine + H2O => Hydrogen sulfide + Ammonium + Pyruvate | cytosol | 4.4.1.15 | k141_57_111 | -
Sulfate adenyltransferase | ATP + GTP + H2O + Sulfate => Adenosine 5'-phosphosulfate + GDP + Phosphate + Diphosphate | cytosol | 2.7.7.4 | k141_64_222 and k141_64_223 | -
Adenylyl-sulfate kinase | Adenosine 5'-phosphosulfate + ATP => ADP + H+ + 3'-Phosphoadenylyl sulfate | cytosol | 2.7.1.25 | k141_64_223 or k141_64_224 or (k141_64_222 and k141_64_223) | -
Phosphoadenylyl-sulfate reductase (thioredoxin) | 3'-Phosphoadenylyl sulfate + Reduced thioredoxin => 2 H+ + Adenosine 3',5'-bisphosphate + Sulfite + Oxidized thioredoxin | cytosol | 1.8.4.8 | k141_115_8 or k141_20_85 or k141_64_218 or k141_78_12 or k141_87_189 or (k141_20_85 and k141_64_218) or (k141_64_218 and k141_87_189) | -
3',5'-bisphosphate nucleotidase | H2O + Adenosine 3',5'-bisphosphate => AMP + Phosphate | cytosol | 3.1.3.7, 3.1.3.97 | k141_64_230 or k141_89_33 | -
Sulfite reductase (NADPH2) | 5 H+ + 3 NADPH + Sulfite => 3 H2O + Hydrogen sulfide + 3 NADP+ | cytosol | 1.8.1.2 | k141_64_216 or k141_64_217 or (k141_64_216 and k141_64_217) | -
Phosphoadenylyl-sulfate reductase (glutaredoxin) | Glutaredoxin (reduced) + 3'-Phosphoadenylyl sulfate => Glutaredoxin (oxidized) + 2 H+ + Adenosine 3',5'-bisphosphate + Sulfite | cytosol | 1.8.4.8 | k141_48_72 or k141_64_218 or k141_95_115 or k141_98_311 or (k141_48_72 and k141_64_218) or (k141_64_218 and k141_95_115) or (k141_64_218 and k141_98_311) or (k141_64_218 and k141_98_562) | -
Serine O-acetyltransferase | Acetyl-CoA + L-Serine <=> O-Acetyl-L-serine + CoA | cytosol | 2.3.1.30 | k141_48_69 | -
Cysteine synthase  Thiosulfate | O-Acetyl-L-serine + Reduced thioredoxin + Thiosulfate => Acetate + L-Cysteine + H+ + Sulfite + Oxidized thioredoxin | cytosol | 2.5.1.47, 2.5.1.49, 4.2.99.8 | k141_87_45 or k141_87_51 | -
O-acetyl-L-serine sulfhydrylase | O-Acetyl-L-serine + Thiosulfate => Acetate + S-Sulfo-L-cysteine | cytosol | 2.5.1.47 | k141_59_32 or k141_87_45 or k141_87_51 | -
S-sulfo-L-cysteine sulfite lyase | 2 Reduced glutathione + S-Sulfo-L-cysteine => L-Cysteine + Oxidized glutathione + H+ + Sulfite | cytosol | - | - | -